1407462.3 (emmamglass/PATHGENN): Aminobenzoate degradation
Organism: Helicobacter pylori BM012A
4 reactions and 4 genes.
The model file names no subsystems; reactions are grouped by the subsystem or pathway that their identifiers have in BiGG, VMH, KEGG or MetaCyc, so a group may be only a fragment of its pathway.
Identifiers like phr:C6569_00880 are KEGG genes, often of other species, which seem to stand in for this genome's matching genes.

reaction | equation | compartment | EC | gene rule | PMID
vanillin:NAD oxidoreductase | Vanillin + H2O + NAD <=> Vanillate + NADH + 2 H+ | cytosol | 1.2.1.67 | phr:C6569_00880 | -
Benzoyl phosphate phosphohydrolase | Benzoyl phosphate + H2O => Benzoate + Phosphate + H+ | cytosol | 3.6.1.7 | jpo:G7058_10880 | -
4-Hydroxybenzoate Carboxy-Lyase (Phenol-Forming) | 4-Hydroxybenzoate + H+ => Phenol + CO2 | cytosol | 4.1.1.61 | heb:U063_1498 | -
Acylamide aminohydrolase | Benzamide + H2O => NH3 + Benzoate | cytosol | 3.5.1.4 | hpa:HPAG1_0296 | -

Genes: phr:C6569_00880, jpo:G7058_10880, heb:U063_1498, hpa:HPAG1_0296